Carbon fixation in photosynthetic organisms in Fusobacterium nucleatum subsp. nucleatum
Subsystem of 76856.6 (emmamglass/PATHGENN), a genome-scale metabolic model of Fusobacterium nucleatum subsp. nucleatum. It holds 3 reactions and 3 genes.
The model file names no subsystems; reactions are grouped by the subsystem or pathway that their identifiers have in BiGG, VMH, KEGG or MetaCyc, so a group may be only a fragment of its pathway.
The model names genes by KEGG entries, such as fnu:FN0295. These are probably homologs, not this organism's own genes.

1. Transketolase, Putative (rxn31366_c), EC 2.2.1.1
   D-fructose-6-phosphate + Glyceraldehyde3-phosphate <-> D-Erythrose4-phosphate + D-Xylulose5-phosphate  (cytosol)
   Genes: fnu:FN0295 or fnu:FN0294

2. Sedoheptulose 1,7-Bisphosphate D-Glyceraldehyde-3-Phosphate-Lyase (rxn31868_c), EC 4.1.2.-, 4.1.2.13
   Glycerone-phosphate + D-Erythrose4-phosphate <-> Sedoheptulose 1,7-bisphosphate  (cytosol)
   Genes: fnu:FN0322

3. Sedoheptulose 1,7-bisphosphate 1-phosphohydrolase (rxn01345_c), EC 3.1.3.11, 3.1.3.37
   H2O + Sedoheptulose 1,7-bisphosphate -> Phosphate + Sedoheptulose7-phosphate  (cytosol)

Genes: fnu:FN0295, fnu:FN0294, fnu:FN0322